Reactions with no subsystem in an organism or community that the file does not name
Subsystem of sample_data (opencobra/cobratoolbox), a genome-scale metabolic model of an organism or community that the file does not name. It holds 1 reaction.

1. Aconitate hydratase (ACONT), EC 4.2.1.3
   Citrate ⇌ Isocitrate  (cytosol)